# Metabolic pathways - Burkholderia arboris (part 10 of 11)
KEGG pathway bari01100
Organism: Burkholderia arboris (Prokaryotes > Bacteria > Betaproteobacteria > Burkholderia)
The steps and any description are KEGG's general ones. This genome's genes are matched to them by orthology.

Further reactions:
* O-Acetyl-L-serine <=> S-Sulfo-L-cysteine. O-Acetyl-L-serine + Thiosulfate <=> S-Sulfo-L-cysteine + Acetate (R03132, EC 2.5.1.144). Catalysed by S-sulfo-L-cysteine synthase (O-acetyl-L-serine-dependent): cysM (NLX30_05370).
* Naringenin <=> Naringenin 7-O-beta-D-glucoside. Naringenin 7-O-beta-D-glucoside + H2O <=> Naringenin + beta-D-Glucose (R13081, EC 3.2.1.21). Catalysed by beta-glucosidase: NLX30_31980.
* Tyramine <=> 4-Hydroxyphenylacetaldehyde. Tyramine + H2O + Oxygen <=> 4-Hydroxyphenylacetaldehyde + Ammonia + Hydrogen peroxide (R02382, EC 1.4.3.4). Catalysed by monoamine oxidase: NLX30_22120, NLX30_22175.
* (S)-4-Hydroxymandelonitrile <=> Dhurrin. Dhurrin + H2O <=> (S)-4-Hydroxymandelonitrile + beta-D-Glucose (R10035, EC 3.2.1.21). Catalysed by beta-glucosidase: NLX30_31980.
* Galactosylceramide <=> Sulfatide. Sulfatide + H2O <=> Galactosylceramide + Sulfate (R04856, EC 3.1.6.1). Catalysed by arylsulfatase: NLX30_20020.
* Reduced FMN <=> FMN. Reduced FMN + NADP+ <=> FMN + NADPH + H+ (R05706, EC 1.5.1.38). Catalysed by FMN reductase: NLX30_25070, msuE.
* Reduced FMN <=> Dimethylbenzimidazole. Reduced FMN + Oxygen <=> Dimethylbenzimidazole + D-Erythrose 4-phosphate + H2O (R09083, EC 1.13.11.79). Catalysed by 5,6-dimethylbenzimidazole synthase: bluB (NLX30_04040).
* Reduced FMN <=> Prenylated FMNH2. Dimethylallyl phosphate + Reduced FMN <=> Prenylated FMNH2 + Orthophosphate (R11225, EC 2.5.1.129). Catalysed by flavin prenyltransferase: NLX30_02365, NLX30_25925.
* 2-Hydroxyhepta-2,4-dienedioate <=> 2,4-Dihydroxyhept-2-enedioate. 2-Hydroxyhepta-2,4-dienedioate + H2O <=> 2,4-Dihydroxyhept-2-enedioate (R06897, EC 4.2.1.-). Catalysed by 2-oxo-hept-3-ene-1,7-dioate hydratase: hpaH (NLX30_31745).
* 2-Oxohept-3-enedioate <=> 2,4-Dihydroxyhept-2-enedioate. 2-Oxohept-3-enedioate + H2O <=> 2,4-Dihydroxyhept-2-enedioate (R04132, EC 4.2.1.-). Catalysed by 2-oxo-hept-3-ene-1,7-dioate hydratase: hpaH.
* L-Ribulose 5-phosphate <=> L-Ribulose. ATP + L-Ribulose <=> ADP + L-Ribulose 5-phosphate (R02439, EC 2.7.1.16). Catalysed by ribulokinase: NLX30_27285.
* Methylamine <=> Formaldehyde. Methylamine + H2O + 2 Amicyanin <=> Formaldehyde + Ammonia + 2 Reduced amicyanin + 2 H+ (R00606, EC 1.4.9.1). Catalysed by methylamine dehydrogenase light chain: NLX30_25760; methylamine dehydrogenase heavy chain: NLX30_25745.
* Formaldehyde <=> Formate. Formaldehyde + NAD+ + H2O <=> Formate + NADH + H+ (R00604, EC 1.2.1.46). Catalysed by glutathione-independent formaldehyde dehydrogenase: fdhA (NLX30_25570).
* S-(Hydroxymethyl)glutathione <=> S-Formylglutathione. S-(Hydroxymethyl)glutathione + NAD+ <=> S-Formylglutathione + NADH + H+ (R06983, EC 1.1.1.284). Catalysed by S-(hydroxymethyl)glutathione dehydrogenase / alcohol dehydrogenase: NLX30_15210.
* S-Formylglutathione <=> Formate. S-Formylglutathione + H2O <=> Formate + Glutathione (R00527, EC 3.1.2.12). Catalysed by S-formylglutathione hydrolase: fghA (NLX30_15205).
* 5,6,7,8-Tetrahydromethanopterin + Formaldehyde <=> 5,10-Methylenetetrahydromethanopterin. 5,6,7,8-Tetrahydromethanopterin + Formaldehyde <=> 5,10-Methylenetetrahydromethanopterin + H2O (R08058, EC 4.2.1.147). Catalysed by 5,6,7,8-tetrahydromethanopterin hydro-lyase: fae (NLX30_21065).
* D-Galacturonate <=> D-Galactaro-1,5-lactone. D-Galacturonate + NAD+ <=> D-Galactaro-1,5-lactone + NADH + H+ (R10841, EC 1.1.1.203). Catalysed by uronate dehydrogenase: NLX30_20520.
* Molybdoenzyme molybdenum cofactor <=> Guanylyl molybdenum cofactor. Molybdoenzyme molybdenum cofactor + GTP <=> Guanylyl molybdenum cofactor + Diphosphate (R11581, EC 2.7.7.77). Catalysed by molybdenum cofactor guanylyltransferase: mobA (NLX30_05650).
* Molybdoenzyme molybdenum cofactor <=> Cytidylyl molybdenum cofactor. Molybdoenzyme molybdenum cofactor + CTP <=> Cytidylyl molybdenum cofactor + Diphosphate (R11582, EC 2.7.7.76). Catalysed by molybdenum cofactor cytidylyltransferase: NLX30_27300.
* Dopamine <=> 3,4-Dihydroxyphenylacetaldehyde. Dopamine + H2O + Oxygen <=> 3,4-Dihydroxyphenylacetaldehyde + Ammonia + Hydrogen peroxide (R04300, EC 1.4.3.4). Catalysed by monoamine oxidase: NLX30_22120, NLX30_22175.
* 3-Methoxytyramine <=> 3-Methoxy-4-hydroxyphenylacetaldehyde. 3-Methoxytyramine + H2O + Oxygen <=> 3-Methoxy-4-hydroxyphenylacetaldehyde + Hydrogen peroxide + Ammonia (R04890, EC 1.4.3.4). Catalysed by monoamine oxidase: NLX30_22120, NLX30_22175.
* 5-Oxoproline <=> L-Glutamate. ATP + 5-Oxoproline + 2 H2O <=> ADP + Orthophosphate + L-Glutamate (R00251, EC 3.5.2.9). Catalysed by 5-oxoprolinase (ATP-hydrolysing): NLX30_19970; 5-oxoprolinase (ATP-hydrolysing) subunit A: NLX30_16900, pxpA (NLX30_17420); 5-oxoprolinase (ATP-hydrolysing) subunit B: pxpB (NLX30_17410); 5-oxoprolinase (ATP-hydrolysing) subunit C: NLX30_17415.
* Propanoate <=> Propanoyl-CoA. ATP + Propanoate + CoA <=> AMP + Diphosphate + Propanoyl-CoA (R00925, EC 6.2.1.1). Catalysed by acetyl-CoA synthetase: NLX30_06790, acs, NLX30_26350, NLX30_34335, NLX30_37205.
* D-Galactosamine 6-phosphate <=> D-Tagatose 6-phosphate. D-Galactosamine 6-phosphate + H2O <=> D-Tagatose 6-phosphate + Ammonia (R08365, EC 3.5.99.-). Catalysed by D-galactosamine 6-phosphate deaminase/isomerase: NLX30_38040.
* D-Tagatose 1,6-bisphosphate <=> D-Glyceraldehyde 3-phosphate. D-Tagatose 1,6-bisphosphate <=> Glycerone phosphate + D-Glyceraldehyde 3-phosphate (R01069, EC 4.1.2.40). Catalysed by D-tagatose-1,6-bisphosphate aldolase subunit GatZ/KbaZ: NLX30_15170, NLX30_38035.
* myo-Inositol 4-phosphate <=> myo-Inositol. myo-Inositol 4-phosphate + H2O <=> myo-Inositol + Orthophosphate (R01186, EC 3.1.3.25). Catalysed by myo-inositol-1(or 4)-monophosphatase: NLX30_12155, NLX30_37790.
* Agmatine <=> N-Carbamoylputrescine. Agmatine + H2O <=> N-Carbamoylputrescine + Ammonia (R01416, EC 3.5.3.12). Catalysed by agmatine deiminase: NLX30_09355, NLX30_09370, NLX30_09375.
* N-Carbamoylputrescine <=> Putrescine. N-Carbamoylputrescine + H2O <=> Putrescine + CO2 + Ammonia (R01152, EC 3.5.1.53). Catalysed by N-carbamoylputrescine amidase: aguB (NLX30_09360).
* 4-Aminobutyraldehyde <=> 4-Aminobutanoate. 4-Aminobutyraldehyde + NADP+ + H2O <=> 4-Aminobutanoate + NADPH + H+ (R01986, EC 1.2.1.3). Catalysed by aldehyde dehydrogenase (NAD+): NLX30_10330, NLX30_14250, NLX30_35435, NLX30_37175, NLX30_37305, NLX30_37470.
* 4-Aminobutyraldehyde <=> 4-Aminobutanoate. 4-Aminobutyraldehyde + NAD+ + H2O <=> 4-Aminobutanoate + NADH + H+ (R02549, EC 1.2.1.3). Catalysed by aldehyde dehydrogenase (NAD+): NLX30_10330, NLX30_14250, NLX30_35435, NLX30_37175, NLX30_37305, NLX30_37470.
* Putrescine <=> 4-Aminobutyraldehyde. Putrescine + Pyruvate <=> 4-Aminobutyraldehyde + L-Alanine (R08714, EC 2.6.1.113). Catalysed by putrescine---pyruvate transaminase: NLX30_12635, NLX30_17205, NLX30_34350.
* 5-Hydroxy-N-formylkynurenine <=> 5-Hydroxykynurenine. 5-Hydroxy-N-formylkynurenine + H2O <=> 5-Hydroxykynurenine + Formate (R04911, EC 3.5.1.9). Catalysed by arylformamidase: NLX30_09835; arylformamidase: kynB.
* L-Noradrenaline <=> 3,4-Dihydroxymandelaldehyde. L-Noradrenaline + H2O + Oxygen <=> 3,4-Dihydroxymandelaldehyde + Ammonia + Hydrogen peroxide (R02532, EC 1.4.3.4). Catalysed by monoamine oxidase: NLX30_22120, NLX30_22175.
* 3,4-Dihydroxymandelaldehyde <=> L-Adrenaline. L-Adrenaline + H2O + Oxygen <=> 3,4-Dihydroxymandelaldehyde + Methylamine + Hydrogen peroxide (R02919, EC 1.4.3.4). Catalysed by monoamine oxidase: NLX30_22120, NLX30_22175.
* L-Metanephrine <=> 3-Methoxy-4-hydroxyphenylglycolaldehyde. L-Metanephrine + H2O + Oxygen <=> 3-Methoxy-4-hydroxyphenylglycolaldehyde + Hydrogen peroxide + Methylamine (R04894, EC 1.4.3.4). Catalysed by monoamine oxidase: NLX30_22120, NLX30_22175.
* 3,4-Dihydroxymandelaldehyde <=> 3,4-Dihydroxyphenylethyleneglycol. 3,4-Dihydroxyphenylethyleneglycol + NAD+ <=> 3,4-Dihydroxymandelaldehyde + NADH + H+ (R04880, EC 1.1.1.1). Catalysed by S-(hydroxymethyl)glutathione dehydrogenase / alcohol dehydrogenase: NLX30_15210.
* L-Normetanephrine <=> 3-Methoxy-4-hydroxyphenylglycolaldehyde. L-Normetanephrine + H2O + Oxygen <=> 3-Methoxy-4-hydroxyphenylglycolaldehyde + Ammonia + Hydrogen peroxide (R04893, EC 1.4.3.4). Catalysed by monoamine oxidase: NLX30_22120, NLX30_22175.
* Creatinine <=> Creatine. Creatinine + H2O <=> Creatine (R01884, EC 3.5.2.10). Catalysed by creatinine amidohydrolase: NLX30_28730.
* Creatinine <=> N-Methylhydantoin. Creatinine + H2O <=> N-Methylhydantoin + Ammonia (R02922, EC 3.5.4.21). Catalysed by cytosine/creatinine deaminase: codA.
* N-Methylhydantoin <=> N-Carbamoylsarcosine. ATP + N-Methylhydantoin + 2 H2O <=> ADP + Orthophosphate + N-Carbamoylsarcosine (R03187, EC 3.5.2.14). Catalysed by N-methylhydantoinase A: NLX30_36900, NLX30_37445; N-methylhydantoinase B: NLX30_37450.
* L-Glutamate 5-semialdehyde <=> L-Glutamate. L-Glutamate 5-semialdehyde + NAD+ + H2O <=> L-Glutamate + NADH + H+ (R00245, EC 1.2.1.88). Catalysed by RHH-type transcriptional regulator, proline utilization regulon repressor / proline dehydrogenase / delta 1-pyrroline-5-carboxylate dehydrogenase: putA.
* Galactitol <=> D-Tagatose. Galactitol + NAD+ <=> D-Tagatose + NADH + H+ (R02928, EC 1.1.1.16). Catalysed by galactitol 2-dehydrogenase / sorbitol dehydrogenase: NLX30_15180.
* Raffinose <=> Sucrose. Raffinose + H2O <=> D-Galactose + Sucrose (R01103, EC 3.2.1.22). Catalysed by alpha-galactosidase: NLX30_38025, NLX30_38180.
* Melibiose <=> D-Glucose. Melibiose + H2O <=> D-Galactose + D-Glucose (R01101, EC 3.2.1.22). Catalysed by alpha-galactosidase: NLX30_38025, NLX30_38180.
* D-Gal alpha 1->6D-Gal alpha 1->6D-Glucose <=> D-Galactose. D-Gal alpha 1->6D-Gal alpha 1->6D-Glucose + H2O <=> D-Galactose + Melibiose (R05549, EC 3.2.1.22). Catalysed by alpha-galactosidase: NLX30_38025, NLX30_38180.
* Raffinose <=> Stachyose. Stachyose + H2O <=> Raffinose + D-Galactose (R03634, EC 3.2.1.22). Catalysed by alpha-galactosidase: NLX30_38025, NLX30_38180.
* sn-Glycerol 3-phosphate <=> Glycerone phosphate. sn-Glycerol 3-phosphate + NAD+ <=> Glycerone phosphate + NADH + H+ (R00842, EC 1.1.1.94). Catalysed by glycerol-3-phosphate dehydrogenase (NAD(P)+): NLX30_16490.
* sn-Glycerol 3-phosphate <=> Glycerone phosphate. sn-Glycerol 3-phosphate + NADP+ <=> Glycerone phosphate + NADPH + H+ (R00844, EC 1.1.1.94). Catalysed by glycerol-3-phosphate dehydrogenase (NAD(P)+): NLX30_16490.
* sn-Glycerol 3-phosphate <=> Glycerol. ATP + Glycerol <=> ADP + sn-Glycerol 3-phosphate (R00847, EC 2.7.1.30). Catalysed by glycerol kinase: glpK (NLX30_15580), NLX30_33255.
* sn-Glycerol 3-phosphate <=> Glycerone phosphate. sn-Glycerol 3-phosphate + FAD <=> Glycerone phosphate + FADH2 (R00848, EC 1.1.5.3). Catalysed by glycerol-3-phosphate dehydrogenase: glpD (NLX30_15575), NLX30_33250; glycerol-3-phosphate dehydrogenase subunit C: NLX30_18420.
* sn-Glycerol 3-phosphate <=> 1-Acyl-sn-glycerol 3-phosphate. Acyl phosphate + sn-Glycerol 3-phosphate <=> 1-Acyl-sn-glycerol 3-phosphate + Orthophosphate (R12241, EC 2.3.1.275). Catalysed by acyl phosphate:glycerol-3-phosphate acyltransferase: plsY (NLX30_14975).
* Acylglycerone phosphate <=> O-Alkylglycerone phosphate. Acylglycerone phosphate + Long-chain alcohol <=> O-Alkylglycerone phosphate + Long-chain acid anion (R04311, EC 2.5.1.26). Catalysed by alkyldihydroxyacetonephosphate synthase: NLX30_33245.
* 1,2-Diacyl-sn-glycerol <=> Phosphatidate. ATP + 1,2-Diacyl-sn-glycerol <=> ADP + Phosphatidate (R02240, EC 2.7.1.107). Catalysed by diacylglycerol kinase (ATP): NLX30_13310.
* 1,2-Diacyl-sn-glycerol <=> 3-D-Glucosyl-1,2-diacylglycerol. UDP-glucose + 1,2-Diacyl-sn-glycerol <=> UDP + 3-D-Glucosyl-1,2-diacylglycerol (R02689, EC 2.4.1.315). Catalysed by processive 1,2-diacylglycerol beta-glucosyltransferase: NLX30_25505.
* 3-D-Glucosyl-1,2-diacylglycerol <=> Diglucosyldiacylglycerol. 3-D-Glucosyl-1,2-diacylglycerol + UDP-glucose <=> Diglucosyldiacylglycerol + UDP (R04377, EC 2.4.1.315). Catalysed by processive 1,2-diacylglycerol beta-glucosyltransferase: NLX30_25505.
* N-Acetyl-D-glucosamine 6-phosphate <=> D-Glucosamine 6-phosphate. N-Acetyl-D-glucosamine 6-phosphate + H2O <=> D-Glucosamine 6-phosphate + Acetate (R02059, EC 3.5.1.25). Catalysed by N-acetylglucosamine-6-phosphate deacetylase: nagA (NLX30_16325).
* N-Acetyl-D-glucosamine 6-phosphate <=> N-Acetylmuramic acid 6-phosphate. (R)-Lactate + N-Acetyl-D-glucosamine 6-phosphate <=> N-Acetylmuramic acid 6-phosphate + H2O (R08555, EC 4.2.1.126). Catalysed by N-acetylmuramic acid 6-phosphate etherase: murQ (NLX30_37675).
* 1-Aminocyclopropane-1-carboxylate <=> 2-Oxobutanoate. 1-Aminocyclopropane-1-carboxylate + H2O <=> 2-Oxobutanoate + Ammonia (R00997, EC 3.5.99.7). Catalysed by 1-aminocyclopropane-1-carboxylate deaminase: NLX30_21250.
* Lactosylceramide <=> Globotriaosylceramide. H2O + Globotriaosylceramide <=> D-Galactose + Lactosylceramide (R05961, EC 3.2.1.22). Catalysed by alpha-galactosidase: NLX30_38025, NLX30_38180.
* Globotriaosylceramide <=> Globoside. H2O + Globoside <=> N-Acetyl-D-galactosamine + Globotriaosylceramide (R05963, EC 3.2.1.52). Catalysed by hexosaminidase: NLX30_16305.
* GM3 <=> GM2. GM2 + H2O <=> GM3 + N-Acetyl-D-galactosamine (R06004, EC 3.2.1.52). Catalysed by hexosaminidase: NLX30_16305.
* Pectate <=> D-Galacturonate. Pectate + H2O <=> D-Galacturonate + Pectate (R01982, EC 3.2.1.15). Catalysed by polygalacturonase: NLX30_35835.
* 5-Dehydro-4-deoxy-D-glucuronate <=> (4S)-4,6-Dihydroxy-2,5-dioxohexanoate (R04383, EC 5.3.1.17). Catalysed by 4-deoxy-L-threo-5-hexosulose-uronate ketol-isomerase: kduI (NLX30_21865).
* Ethanolamine <=> Acetaldehyde. Ethanolamine <=> Acetaldehyde + Ammonia (R00749, EC 4.3.1.7). Catalysed by ethanolamine ammonia-lyase large subunit: NLX30_00635; ethanolamine ammonia-lyase small subunit: eutC (NLX30_00640).
* CDP-diacylglycerol <=> Phosphatidylglycerophosphate. CDP-diacylglycerol + sn-Glycerol 3-phosphate <=> CMP + Phosphatidylglycerophosphate (R01801, EC 2.7.8.5). Catalysed by CDP-diacylglycerol---glycerol-3-phosphate 3-phosphatidyltransferase: pgsA (NLX30_05825).
* Phosphatidylglycerophosphate <=> Phosphatidylglycerol. Phosphatidylglycerophosphate + H2O <=> Phosphatidylglycerol + Orthophosphate (R02029, EC 3.1.3.27). Catalysed by phosphatidylglycerophosphatase A: NLX30_02995.
* Cardiolipin <=> Phosphatidylglycerol. 2 Phosphatidylglycerol <=> Cardiolipin + Glycerol (R07390, EC 2.7.8.-). Catalysed by cardiolipin synthase A/B: cls (NLX30_11840), clsB (NLX30_15800).
* Cardiolipin <=> Phosphatidylglycerol. Phosphatidylglycerol + Phosphatidylethanolamine <=> Cardiolipin + Ethanolamine (R11062, EC 2.7.8.-). Catalysed by cardiolipin synthase C: NLX30_15945, NLX30_33865.
* D-Glucose 6-phosphate <=> D-Glucose. ATP + D-Glucose <=> ADP + D-Glucose 6-phosphate (R00299, EC 2.7.1.2). Catalysed by glucokinase: NLX30_04755.
* D-Glucose 6-phosphate <=> D-Fructose 6-phosphate (R00771, EC 5.3.1.9). Catalysed by glucose-6-phosphate isomerase: pgi.
* D-Ornithine <=> 5-Amino-2-oxopentanoic acid. D-Ornithine + 2-Oxo acid <=> 5-Amino-2-oxopentanoic acid + D-Amino acid (R02459, EC 2.6.1.21). Catalysed by D-alanine transaminase: NLX30_16675.
* Lactosylceramide sulfate <=> Gangliotriaosylceramide-II3 sulfate. Gangliotriaosylceramide-II3 sulfate + H2O <=> Lactosylceramide sulfate + N-Acetyl-D-galactosamine (R12963, EC 3.2.1.52). Catalysed by hexosaminidase: NLX30_16305.
* Glutathione <=> Cys-Gly. Glutathione + H2O <=> Cys-Gly + L-Glutamate (R00494, EC 3.4.19.13). Catalysed by gamma-glutamyltranspeptidase / glutathione hydrolase: NLX30_15555, ggt (NLX30_16630), ggt (NLX30_27690), ggt (NLX30_32090), NLX30_34465.
* Cys-Gly <=> Glycine + L-Cysteine. Cys-Gly + H2O <=> L-Cysteine + Glycine (R00899, EC 3.4.11.1, 3.4.11.2). Catalysed by leucyl aminopeptidase: NLX30_14510; aminopeptidase N: NLX30_02300, pepN (NLX30_05055).
* Glutathione <=> (5-L-Glutamyl)-L-amino acid. Glutathione + L-Amino acid <=> Cys-Gly + (5-L-Glutamyl)-L-amino acid (R01262, EC 2.3.2.2). Catalysed by gamma-glutamyltranspeptidase / glutathione hydrolase: NLX30_15555, ggt, NLX30_34465.
* Glutathione <=> R-S-Glutathione. RX + Glutathione <=> Halide + R-S-Glutathione (R03522, EC 2.5.1.18). Catalysed by glutathione S-transferase: NLX30_01270, NLX30_13080, NLX30_16970, NLX30_17010, NLX30_17385, NLX30_18275, yfcF (NLX30_18760), NLX30_18800, NLX30_19210, NLX30_19825, NLX30_20815, NLX30_22435, NLX30_23115, NLX30_23880, NLX30_23975, NLX30_33535, NLX30_34875, NLX30_35705, NLX30_35780.
* R-S-Glutathione <=> R-S-Cysteinylglycine. R-S-Glutathione + H2O <=> R-S-Cysteinylglycine + L-Glutamate (R03916, EC 2.3.2.2). Catalysed by gamma-glutamyltranspeptidase / glutathione hydrolase: NLX30_15555, ggt, NLX30_34465.
* R-S-Cysteinylglycine <=> S-Substituted L-cysteine. R-S-Cysteinylglycine + H2O <=> S-Substituted L-cysteine + Glycine (R04951, EC 3.4.11.1, 3.4.11.2). Catalysed by leucyl aminopeptidase: NLX30_14510; aminopeptidase N: NLX30_02300, pepN.
* Glutathione disulfide <=> Glutathione. 2 Glutathione + NADP+ <=> Glutathione disulfide + NADPH + H+ (R00115, EC 1.8.1.7). Catalysed by glutathione reductase (NADPH): gor (NLX30_17245).
* Glutathione <=> 5-Oxoproline + Cys-Gly. Glutathione <=> Cys-Gly + 5-Oxoproline (R11861, EC 4.3.2.7). Catalysed by glutathione-specific gamma-glutamylcyclotransferase: NLX30_15665.
* Glutathione disulfide <=> Glutathione. Hydrogen peroxide + 2 Glutathione <=> Glutathione disulfide + 2 H2O (R00274, EC 1.11.1.9). Catalysed by glutathione peroxidase: NLX30_11845.
* Glutathione disulfide <=> Glutathione. 2 Glutathione + ROOH <=> Glutathione disulfide + H2O + ROH (R12578, EC 1.11.1.27). Catalysed by glutaredoxin/glutathione-dependent peroxiredoxin: NLX30_02685.
* L-Fuculose 1-phosphate <=> Glycerone phosphate. L-Fuculose 1-phosphate <=> Glycerone phosphate + (S)-Lactaldehyde (R02262, EC 4.1.2.17). Catalysed by L-fuculose-phosphate aldolase: NLX30_23335.
* L-Fucose <=> L-Fucono-1,5-lactone. L-Fucose + NAD+ <=> L-Fucono-1,5-lactone + NADH + H+ (R08926, EC 1.1.1.122). Catalysed by D-threo-aldose 1-dehydrogenase: NLX30_35565, NLX30_35580.
* L-Fucono-1,5-lactone <=> L-Fuconate. L-Fucono-1,5-lactone + H2O <=> L-Fuconate (R10689, EC 3.1.1.120). Catalysed by L-fucono-1,5-lactonase: NLX30_25885.
* Nitroalkane <=> Nitrite. Ethylnitronate + Oxygen + Reduced FMN <=> Acetaldehyde + Nitrite + FMN + H2O (R00025, EC 1.13.12.16). Catalysed by nitronate monooxygenase: NLX30_01130, NLX30_09880, NLX30_10325, NLX30_17070, NLX30_26660, NLX30_26785.
* Peptide <=> L-Proline. Peptide + H2O <=> L-Proline + Peptide (R00135, EC 3.4.11.5). Catalysed by proline iminopeptidase: pip (NLX30_32455).
* Pyridoxal <=> Pyridoxal phosphate. Pyridoxal phosphate + H2O <=> Pyridoxal + Orthophosphate (R00173, EC 3.1.3.74). Catalysed by sugar-phosphatase / pyridoxal phosphatase: NLX30_00965.
* (R)-Malate <=> Pyruvate. (R)-Malate + NAD+ <=> Pyruvate + CO2 + NADH + H+ (R00215, EC 1.1.1.83). Catalysed by tartrate dehydrogenase/decarboxylase / D-malate dehydrogenase: NLX30_19020, NLX30_22825.
* 4-Hydroxy-2-oxoglutarate <=> Glyoxylate. 4-Hydroxy-2-oxoglutarate <=> Pyruvate + Glyoxylate (R00470, EC 4.1.3.42). Catalysed by 2-dehydro-3-deoxyphosphogluconate aldolase / (4S)-4-hydroxy-2-oxoglutarate aldolase: eda.
* L-Asparagine <=> L-Aspartate. L-Asparagine + H2O <=> L-Aspartate + Ammonia (R00485, EC 3.5.1.1). Catalysed by L-asparaginase: NLX30_11045; L-asparaginase / beta-aspartyl-peptidase: NLX30_32185.
* Nitrile <=> Ammonia. Nitrile + 2 H2O <=> Carboxylate + Ammonia (R00540, EC 3.5.5.1). Catalysed by nitrilase: NLX30_03385.
* L-Asparagine <=> L-Aspartate. ATP + L-Aspartate + L-Glutamine + H2O <=> AMP + Diphosphate + L-Asparagine + L-Glutamate (R00578, EC 6.3.5.4). Catalysed by asparagine synthase (glutamine-hydrolysing): NLX30_10375, asnB (NLX30_27135).
* ITP <=> IMP. ITP + H2O <=> IMP + Diphosphate (R00720, EC 3.6.1.66). Catalysed by XTP/dITP diphosphohydrolase: rdgB.
* ITP <=> IDP. ATP + IDP <=> ADP + ITP (R00722, EC 2.7.4.6). Catalysed by nucleoside-diphosphate kinase: ndk.
* Ethanol <=> Acetaldehyde. Ethanol + NADP+ <=> Acetaldehyde + NADPH + H+ (R00746, EC 1.1.1.2). Catalysed by alcohol dehydrogenase (NADP+): NLX30_17760.
* Ethanol <=> Acetaldehyde. Ethanol + NAD+ <=> Acetaldehyde + NADH + H+ (R00754, EC 1.1.1.1). Catalysed by S-(hydroxymethyl)glutathione dehydrogenase / alcohol dehydrogenase: NLX30_15210.
* Mannitol <=> D-Fructose. Mannitol + NAD+ <=> D-Fructose + NADH + H+ (R00868, EC 1.1.1.11). Catalysed by D-arabinitol 4-dehydrogenase: NLX30_15115.
* D-Sorbitol <=> D-Fructose. D-Sorbitol + NAD+ <=> D-Fructose + NADH + H+ (R00875, EC 1.1.1.-). Catalysed by galactitol 2-dehydrogenase / sorbitol dehydrogenase: NLX30_15180.
* D-Ribose <=> D-Ribose 5-phosphate. ATP + D-Ribose <=> ADP + D-Ribose 5-phosphate (R01051, EC 2.7.1.15). Catalysed by ribokinase: rbsK (NLX30_09320), rbsK (NLX30_35250).
* ADP-ribose <=> D-Ribose 5-phosphate. ADP-ribose + H2O <=> AMP + D-Ribose 5-phosphate (R01054, EC 3.6.1.13, 3.6.1.-). Catalysed by ADP-ribose diphosphatase: NLX30_13120.
* Butanal <=> Butanoyl-CoA. Butanal + CoA + NAD+ <=> Butanoyl-CoA + NADH + H+ (R01172, EC 1.2.1.10, 1.2.1.87). Catalysed by acetaldehyde dehydrogenase: NLX30_34975, NLX30_35030, NLX30_35140; acetaldehyde/propanal dehydrogenase: NLX30_30180.
* O-Acetyl-L-homoserine <=> L-Homocysteine. O-Acetyl-L-homoserine + Hydrogen sulfide <=> L-Homocysteine + Acetate (R01287, EC 2.5.1.49). Catalysed by O-acetylhomoserine (thiol)-lyase: NLX30_19120.
* Phenyllactate <=> Phenylpyruvate. Phenyllactate + NAD+ <=> Phenylpyruvate + NADH + H+ (R01370, EC 1.1.1.237). Catalysed by hydroxycarboxylate dehydrogenase B: NLX30_26670.
* Phenyllactate <=> Phenylpyruvate. Phenyllactate + NADP+ <=> Phenylpyruvate + NADPH + H+ (R01371, EC 1.1.1.237). Catalysed by hydroxycarboxylate dehydrogenase B: NLX30_26670.
* 5-Methylcytosine <=> Thymine. 5-Methylcytosine + H2O <=> Thymine + Ammonia (R01411, EC 3.5.4.1). Catalysed by cytosine/creatinine deaminase: codA.
* D-Xylose <=> D-Xylonolactone. D-Xylose + NAD+ <=> D-Xylonolactone + NADH + H+ (R01429, EC 1.1.1.175). Catalysed by D-xylose 1-dehydrogenase: NLX30_02970.
* Cob(I)alamin <=> Cobamide coenzyme. ATP + Cob(I)alamin <=> Triphosphate + Cobamide coenzyme (R01492, EC 2.5.1.17). Catalysed by cob(I)alamin adenosyltransferase: NLX30_03555; cob(I)alamin adenosyltransferase: cobO.
* Deoxycytidine <=> dCMP. dCMP + H2O <=> Deoxycytidine + Orthophosphate (R01664, EC 3.1.3.5). Catalysed by 5'/3'-nucleotidase: surE.
* Pyridoxal <=> Pyridoxamine. Pyridoxamine + H2O + Oxygen <=> Pyridoxal + Ammonia + Hydrogen peroxide (R01710, EC 1.4.3.5). Catalysed by pyridoxamine 5'-phosphate oxidase: pdxH, NLX30_20280.
* Pyridoxal <=> Pyridoxine. Pyridoxine + Oxygen <=> Pyridoxal + Hydrogen peroxide (R01711, EC 1.4.3.5). Catalysed by pyridoxamine 5'-phosphate oxidase: pdxH, NLX30_20280.
* (R)-S-Lactoylglutathione <=> (R)-Lactate. (R)-S-Lactoylglutathione + H2O <=> Glutathione + (R)-Lactate (R01736, EC 3.1.2.6). Catalysed by hydroxyacylglutathione hydrolase: NLX30_01170, gloB (NLX30_06640).
* 2-Keto-D-gluconic acid <=> D-Gluconic acid. D-Gluconic acid + NADP+ <=> 2-Keto-D-gluconic acid + NADPH + H+ (R01739, EC 1.1.1.215). Catalysed by glyoxylate/hydroxypyruvate/2-ketogluconate reductase: NLX30_05625, NLX30_10195.
* 2-Keto-D-gluconic acid <=> D-Gluconic acid. D-Gluconic acid + FAD <=> 2-Keto-D-gluconic acid + FADH2 (R01741, EC 1.1.99.3). Catalysed by gluconate 2-dehydrogenase alpha chain: NLX30_31815; gluconate 2-dehydrogenase gamma chain: NLX30_31820; gluconate 2-dehydrogenase (acceptor) , cytochrome c subunit: NLX30_30810, NLX30_31810.
* O-Acetyl-L-homoserine <=> L-Homoserine. Acetyl-CoA + L-Homoserine <=> CoA + O-Acetyl-L-homoserine (R01776, EC 2.3.1.31). Catalysed by homoserine O-acetyltransferase/O-succinyltransferase: NLX30_17735.
* Quinate <=> 3-Dehydroquinate. Quinate + NAD+ <=> 3-Dehydroquinate + NADH + H+ (R01872, EC 1.1.1.24). Catalysed by quinate/shikimate dehydrogenase (NAD+): NLX30_24605.
* D-Glucosamine <=> D-Glucosamine 6-phosphate. ATP + D-Glucosamine <=> ADP + D-Glucosamine 6-phosphate (R01961, EC 2.7.1.8). Catalysed by glucosamine kinase: NLX30_00960.
* O-Acetyl-L-homoserine <=> L-Homocysteine. O-Acetyl-L-homoserine + Thiosulfate + Thioredoxin + H+ <=> L-Homocysteine + Sulfite + Thioredoxin disulfide + Acetate (R02026). Catalysed by O-acetylhomoserine (thiol)-lyase: NLX30_19120.
* Imidazole-4-acetaldehyde <=> Imidazole-4-acetate. Imidazole-4-acetaldehyde + NAD+ + H2O <=> Imidazole-4-acetate + NADH + H+ (R04065, EC 1.2.1.3). Catalysed by aldehyde dehydrogenase (NAD+): NLX30_10330, NLX30_14250, NLX30_35435, NLX30_37175, NLX30_37305, NLX30_37470.
* N-Methylhistamine <=> Methylimidazole acetaldehyde. N-Methylhistamine + H2O + Oxygen <=> Methylimidazole acetaldehyde + Ammonia + Hydrogen peroxide (R04674, EC 1.4.3.4). Catalysed by monoamine oxidase: NLX30_22120, NLX30_22175.
* (S)-Lactaldehyde <=> (S)-Lactate. (S)-Lactaldehyde + NAD+ + H2O <=> (S)-Lactate + NADH + H+ (R01446, EC 1.2.1.22). Catalysed by lactaldehyde dehydrogenase / glycolaldehyde dehydrogenase: aldA.
* Nicotinamide-beta-riboside <=> Nicotinamide D-ribonucleotide. Nicotinamide D-ribonucleotide + H2O <=> Nicotinamide-beta-riboside + Orthophosphate (R02323, EC 3.1.3.5). Catalysed by 5'/3'-nucleotidase: surE.
* Nicotinamide D-ribonucleotide <=> NAD+. ATP + Nicotinamide D-ribonucleotide <=> Diphosphate + NAD+ (R00137, EC 2.7.7.1, 2.7.7.18). Catalysed by nicotinate-nucleotide adenylyltransferase: NLX30_13435; bifunctional NMN adenylyltransferase/nudix hydrolase: NLX30_26915.
* Nicotinamide D-ribonucleotide <=> Nicotinamide. Nicotinamide D-ribonucleotide + Diphosphate <=> Nicotinamide + 5-Phospho-alpha-D-ribose 1-diphosphate (R01271, EC 2.4.2.12). Catalysed by nicotinamide phosphoribosyltransferase: NLX30_26920.
* Nicotinamide D-ribonucleotide <=> Nicotinate D-ribonucleotide. Nicotinamide D-ribonucleotide + H2O <=> Nicotinate D-ribonucleotide + Ammonia (R02322, EC 3.5.1.42). Catalysed by nicotinamide-nucleotide amidase: NLX30_02990.
* 2,4-Diketo-3-deoxy-L-fuconate <=> (S)-Lactate. 2,4-Diketo-3-deoxy-L-fuconate + H2O <=> (S)-Lactate + Pyruvate (R10691, EC 3.7.1.26). Catalysed by 2,4-didehydro-3-deoxy-L-rhamnonate hydrolase: NLX30_23615, NLX30_25855.
* Deoxycytidine <=> Deoxyuridine. Deoxycytidine + H2O <=> Deoxyuridine + Ammonia (R02485, EC 3.5.4.5). Catalysed by cytidine deaminase: NLX30_34280.
* Deoxyuridine <=> dUMP. dUMP + H2O <=> Deoxyuridine + Orthophosphate (R02102, EC 3.1.3.5). Catalysed by 5'/3'-nucleotidase: surE.
* Deoxyuridine <=> Uracil. Deoxyuridine + Orthophosphate <=> Uracil + 2-Deoxy-D-ribose 1-phosphate (R02484, EC 2.4.2.4). Catalysed by thymidine phosphorylase: deoA.
* (R)-Lactaldehyde <=> Methylglyoxal. (R)-Lactaldehyde + NAD+ <=> Methylglyoxal + NADH + H+ (R02527, EC 1.1.1.79). Catalysed by glyoxylate/hydroxypyruvate reductase: NLX30_17035.
* (R)-S-Lactoylglutathione <=> Methylglyoxal. (R)-S-Lactoylglutathione <=> Glutathione + Methylglyoxal (R02530, EC 4.4.1.5). Catalysed by lactoylglutathione lyase: gloA (NLX30_15715).
* beta-D-Fructose 6-phosphate <=> alpha-D-Glucose 6-phosphate. alpha-D-Glucose 6-phosphate <=> beta-D-Fructose 6-phosphate (R02740, EC 5.3.1.9). Catalysed by glucose-6-phosphate isomerase: pgi.
* 2-Deoxy-D-ribose 5-phosphate <=> D-Glyceraldehyde 3-phosphate. 2-Deoxy-D-ribose 5-phosphate <=> D-Glyceraldehyde 3-phosphate + Acetaldehyde (R01066, EC 4.1.2.4). Catalysed by deoxyribose-phosphate aldolase: deoC (NLX30_38875).
* 2-Deoxy-D-ribose 5-phosphate <=> Deoxyribose. 2-Deoxy-D-ribose 5-phosphate + ADP <=> Deoxyribose + ATP (R02750, EC 2.7.1.15, 2.7.1.229). Catalysed by ribokinase: rbsK; deoxyribokinase: rbsK (NLX30_38855).
* 3-Oxoacyl-[acyl-carrier protein] <=> (3R)-3-Hydroxyacyl-[acyl-carrier protein]. (3R)-3-Hydroxyacyl-[acyl-carrier protein] + NADP+ <=> 3-Oxoacyl-[acyl-carrier protein] + NADPH + H+ (R02767, EC 1.1.1.100). Catalysed by 3-oxoacyl-[acyl-carrier protein] reductase: fabG, NLX30_07640, NLX30_13410, NLX30_14055, NLX30_14255, NLX30_19575, NLX30_27375.
* (3R)-3-Hydroxyacyl-[acyl-carrier protein] <=> trans-2,3-Dehydroacyl-[acyl-carrier protein]. (3R)-3-Hydroxyacyl-[acyl-carrier protein] <=> trans-2,3-Dehydroacyl-[acyl-carrier protein] + H2O (R10208, EC 4.2.1.59). Catalysed by 3-hydroxyacyl-[acyl-carrier-protein] dehydratase: fabZ.
* UDP-N-acetylmuramoyl-L-alanine <=> UDP-N-acetylmuramoyl-L-alanyl-D-glutamate. ATP + UDP-N-acetylmuramoyl-L-alanine + D-Glutamate <=> ADP + Orthophosphate + UDP-N-acetylmuramoyl-L-alanyl-D-glutamate (R02783, EC 6.3.2.9). Catalysed by UDP-N-acetylmuramoylalanine--D-glutamate ligase: murD (NLX30_02645).
